Path2Models BMID000000141099: Purine metabolism
Organism: Geobacillus sp. (strain WCH70)
87 reactions and 97 genes.
The model assigns no subsystems; reactions are grouped by the KEGG pathway of their KEGG reaction, so a group may be only a fragment of its pathway. Arrows are two-way because the pipeline did not curate directions.

1. ATP:pyruvate 2-O-phosphotransferase (MNXR4545_i), EC 2.7.1.40
   pyruvate + ATP <-> H(+) + ADP + phosphoenolpyruvate  (intracellular)
   Genes: GWCH70_2685 or GWCH70_2148 or MetaCyc_GH2C_2781_MONOMER

2. GTP:pyruvate 2-O-phosphotransferase (MNXR59149_i), EC 2.7.1.40
   H(+) + pyruvate + GTP <-> H(+) + GDP(2-) + phosphoenolpyruvate  (intracellular)
   Genes: GWCH70_2685 or GWCH70_2148

3. 2'-Deoxyguanosine 5'-diphosphate:oxidized-thioredoxin 2'-oxidoreductase (MNXR55888_i), EC 1.17.4.1
   thioredoxin + GDP(2-) <-> thioredoxin disulfide + H2O + dGDP  (intracellular)
   Genes: GWCH70_0596 or GWCH70_0597

4. ATP:dGMP phosphotransferase (MNXR55214_i), EC 2.7.4.12, 2.7.4.8
   dGDP + ADP <-> ATP + dGMP(2-)  (intracellular)
   Genes: GWCH70_1058

5. ATP:deoxyguanosine 5'-phosphotransferase (MNXR1527_i), EC 2.7.1.113, 2.7.1.74
   H(+) + dGMP(2-) + ADP <-> ATP + 2'-deoxyguanosine  (intracellular)
   Genes: GWCH70_0016 or GWCH70_0015

6. Deoxyguanosine:orthophosphate ribosyltransferase (MNXR4525_i), EC 2.4.2.1, 2.4.2.4
   guanine + 2-deoxy-alpha-D-ribose 1-phosphate(2-) <-> 2'-deoxyguanosine + phosphate  (intracellular)
   Genes: GWCH70_1863 or GWCH70_2255

7. 2'-Deoxyguanosine 5'-monophosphate phosphohydrolase (MNXR3881_i), EC 3.1.3.2, 3.1.3.31, 3.1.3.5, 3.1.3.6, 3.6.1.11
   H2O + dGMP(2-) <-> 2'-deoxyguanosine + phosphate  (intracellular)
   Genes: GWCH70_0015

8. 2'-Deoxyguanosine 5'-triphosphate diphosphohydrolase (MNXR3894_i), EC 3.5.4.25, 3.6.1.-, 3.6.1.19, 3.6.1.23, 3.6.1.55, 3.6.1.56
   H2O + dGTP(3-) <-> H(+) + diphosphate(3-) + dGMP(2-)  (intracellular)
   Genes: GWCH70_2599

9. 5-phosphoribosylamine:diphosphate phospho-alpha-D-ribosyltransferase (glutamate-amidating) (MNXR55597_i), EC 2.4.2.14
   H2O + L-glutamine zwitterion + 5-phosphoribosyl diphosphate <-> diphosphate(3-) + 5-phosphonato-D-ribosylaminium(1-) + L-glutamate  (intracellular)
   Genes: GWCH70_0260 or MetaCyc_GH2C_319_MONOMER

10. Xanthosine-5'-phosphate:L-glutamine amido-ligase (AMP-forming) (MNXR32727_i), EC 6.3.4.1, 6.3.5.2
   H2O + 5'-xanthylate(2-) + ATP + L-glutamine zwitterion <-> 2 H(+) + diphosphate(3-) + GMP(3-) + AMP + L-glutamate  (intracellular)
   Genes: GWCH70_0237 or MetaCyc_GH2C_17_MONOMER or MetaCyc_GH2C_84_MONOMER or MetaCyc_GH2C_294_MONOMER

11. 5'-Phosphoribosylformylglycinamide:L-glutamine amido-ligase (ADP-forming) (MNXR55855_i), EC 6.3.5.3
   H2O + ATP + L-glutamine zwitterion + N(2)-formyl-N(1)-(5-phospho-D-ribosyl)glycinamide(2-) <-> H(+) + 2-(Formamido)-N1-(5-prime-phosphoribosyl)acetamidine + ADP + L-glutamate + phosphate  (intracellular)
   Genes: GWCH70_0257 or GWCH70_0258 or GWCH70_0259 or MetaCyc_GH2C_316_MONOMER or MetaCyc_GH2C_317_MONOMER or MetaCyc_GH2C_318_MONOMER

12. 2-(Formamido)-N1-(5-phosphoribosyl)acetamidine cyclo-ligase (ADP-forming) (MNXR55853_i), EC 6.3.3.1
   H(+) + ATP + 2-(Formamido)-N1-(5-prime-phosphoribosyl)acetamidine <-> H(+) + 5-amino-1-(5-phosphonato-D-ribosyl)imidazol-3-ium + ADP + phosphate  (intracellular)
   Genes: GWCH70_0261 or MetaCyc_GH2C_320_MONOMER

13. 5-amino-1-(5-phospho-D-ribosyl)imidazole:carbon-dioxide ligase (ADP-forming) (MNXR590_i), EC 6.3.4.18
   2 H(+) + 5-carboxylatoamino-1-(5-O-phosphonato-D-ribosyl)imidazole(3-) + ADP + phosphate <-> ATP + 5-amino-1-(5-phosphonato-D-ribosyl)imidazol-3-ium + bicarbonate  (intracellular)
   Genes: GWCH70_0254 or MetaCyc_GH2C_313_MONOMER

14. 1-(5-phospho-D-ribosyl)-5-amino-4-imidazolecarboxylate carboxy-lyase (MNXR592_i), EC 4.1.1.21
   2 H(+) + 5-amino-1-(5-phosphonato-D-ribosyl)imidazole-4-carboxylate <-> CO(2) + 5-amino-1-(5-phosphonato-D-ribosyl)imidazol-3-ium  (intracellular)
   Genes: MetaCyc_GH2C_313_MONOMER or MetaCyc_GH2C_312_MONOMER

15. allantoate amidinohydrolase (decarboxylating) (MNXR56553_i), EC 3.5.3.9
   2 H(+) + H2O + allantoate <-> CO(2) + NH4(+) + (S)-2-ureidoglycine  (intracellular)
   Genes: GWCH70_3176

16. R04732 (MNXR56368_i), EC 4.1.1.-
   H(+) + CO(2) + 4-aminoimidazole <-> H(+) + 5-Amino-4-imidazole carboxylate  (intracellular)

17. R04857 (MNXR56136_i), EC 3.5.3.-
   H(+) + H(+) + H2O + 4-ureido-5-imidazole carboxylate <-> CO(2) + NH4(+) + 5-Amino-4-imidazole carboxylate  (intracellular)

18. ATP:carbamate phosphotransferase (MNXR1064_i), EC 2.7.2.2
   2 H(+) + carbamoyl phosphate(2-) + ADP <-> CO(2) + NH4(+) + ATP  (intracellular)

19. Adenine aminohydrolase (MNXR473_i), EC 3.5.4.2
   H(+) + adenine + H2O <-> NH4(+) + hypoxanthine  (intracellular)
   Genes: GWCH70_0266 or MetaCyc_GH2C_325_MONOMER

20. Deoxyinosine:orthophosphate ribosyltransferase (MNXR4527_i), EC 2.4.2.1, 2.4.2.4
   hypoxanthine + 2-deoxy-alpha-D-ribose 1-phosphate(2-) <-> phosphate + 2'-deoxyinosine  (intracellular)
   Genes: GWCH70_1863 or GWCH70_2255

21. Deoxyadenosine aminohydrolase (MNXR1403_i), EC 3.5.4.17, 3.5.4.4
   H(+) + H2O + 2'-deoxyadenosine <-> NH4(+) + 2'-deoxyinosine  (intracellular)
   Genes: MetaCyc_GH2C_2551_MONOMER

22. Xanthosine-5'-phosphate:ammonia ligase (AMP-forming) (MNXR2788_i), EC 6.3.4.1, 6.3.5.2
   2 H(+) + diphosphate(3-) + GMP(3-) + AMP <-> NH4(+) + 5'-xanthylate(2-) + ATP  (intracellular)
   Genes: GWCH70_0237 or MetaCyc_GH2C_294_MONOMER

23. Adenosine aminohydrolase (MNXR466_i), EC 3.5.4.4
   H(+) + H2O + adenosine <-> NH4(+) + inosine  (intracellular)
   Genes: MetaCyc_GH2C_2551_MONOMER

24. inosine:phosphate alpha-D-ribosyltransferase (MNXR4526_i), EC 2.4.2.1, 2.4.2.15, 2.4.2.44
   hypoxanthine + alpha-D-ribose 1-phosphate(2-) <-> inosine + phosphate  (intracellular)
   Genes: GWCH70_1863 or GWCH70_2255

25. Guanine aminohydrolase (MNXR2844_i), EC 3.5.4.3
   H(+) + H2O + guanine <-> NH4(+) + 9H-xanthine  (intracellular)

26. Xanthosine:orthophosphate ribosyltransferase (MNXR4528_i), EC 2.4.2.-, 2.4.2.1
   9H-xanthine + alpha-D-ribose 1-phosphate(2-) <-> xanthosine + phosphate  (intracellular)
   Genes: GWCH70_1863 or GWCH70_2255 or MetaCyc_GH2C_1948_MONOMER or MetaCyc_GH2C_2350_MONOMER

27. XMP:pyrophosphate phosphoribosyltransferase (MNXR56050_i), EC 2.4.2.22, 2.4.2.8
   9H-xanthine + 5-phosphoribosyl diphosphate <-> diphosphate(3-) + 5'-xanthylate(2-)  (intracellular)
   Genes: GWCH70_0063 or MetaCyc_GH2C_54_MONOMER

28. ATP:polynucleotide adenylyltransferase (MNXR59150_i), EC 2.7.7.19, 2.7.7.48, 2.7.7.6
   ATP + A 3'-phosphopolynucleotide <-> diphosphate(3-) + A 3'-phosphopolynucleotide  (intracellular)
   Genes: GWCH70_0103 or GWCH70_0104 or GWCH70_0138 or GWCH70_1059 or GWCH70_3338

29. polyribonucleotide:phosphate adenylyltransferase (MNXR59152_i), EC 2.7.7.8
   A 3'-phosphopolynucleotide + phosphate <-> A 3'-phosphopolynucleotide + ADP  (intracellular)
   Genes: GWCH70_1161

30. polyribonucleotide:phosphate guanylyltransferase (MNXR59154_i), EC 2.7.7.8
   A 3'-phosphopolynucleotide + phosphate <-> GDP(2-) + A 3'-phosphopolynucleotide  (intracellular)
   Genes: GWCH70_1161

31. GTP:RNA guanylyltransferase (DNA-directed) (MNXR59156_i), EC 2.7.7.48, 2.7.7.6
   A 3'-phosphopolynucleotide + GTP <-> diphosphate(3-) + A 3'-phosphopolynucleotide  (intracellular)
   Genes: GWCH70_0103 or GWCH70_0104 or GWCH70_0138 or GWCH70_1059 or GWCH70_3338

32. Deoxyadenosine 5'-triphosphate:DNA deoxynucleotidyltransferase (DNA-directed) (MNXR14582_i), EC 2.7.7.7
   diphosphate(3-) + DNA <-> dATP + DNA  (intracellular)
   Genes: GWCH70_0002 or GWCH70_0019 or GWCH70_0027 or GWCH70_1150 or GWCH70_2447 or GWCH70_2673 or GWCH70_2690

33. ATP:dADP phosphotransferase (MNXR55765_i), EC 2.7.4.6
   ATP + dADP <-> dATP + ADP  (intracellular)
   Genes: GWCH70_2148 or GWCH70_2685 or MetaCyc_GH2C_2243_MONOMER

34. dATP:pyruvate 2-O-phosphotransferase (MNXR59224_i), EC 2.7.1.40
   pyruvate + dATP <-> H(+) + dADP + phosphoenolpyruvate  (intracellular)
   Genes: GWCH70_2685 or GWCH70_2148

35. 2'-Deoxyadenosine 5'-diphosphate:oxidized-thioredoxin 2'-oxidoreductase (MNXR55886_i), EC 1.17.4.1
   thioredoxin + ADP <-> thioredoxin disulfide + H2O + dADP  (intracellular)
   Genes: GWCH70_0596 or GWCH70_0597 or MetaCyc_GH2C_681_MONOMER or MetaCyc_GH2C_682_MONOMER

36. ATP:dAMP phosphotransferase (MNXR55198_i), EC 2.7.4.11, 2.7.4.3
   dADP + ADP <-> ATP + dAMP  (intracellular)
   Genes: GWCH70_0132

37. ATP:deoxyadenosine 5'-phosphotransferase (MNXR1405_i), EC 2.7.1.74, 2.7.1.76
   H(+) + dAMP + ADP <-> ATP + 2'-deoxyadenosine  (intracellular)
   Genes: GWCH70_0015

38. Deoxyadenosine:orthophosphate ribosyltransferase (MNXR4523_i), EC 2.4.2.1, 2.4.2.4
   adenine + 2-deoxy-alpha-D-ribose 1-phosphate(2-) <-> 2'-deoxyadenosine + phosphate  (intracellular)
   Genes: GWCH70_1863 or GWCH70_2255 or MetaCyc_GH2C_1948_MONOMER or MetaCyc_GH2C_2350_MONOMER

39. 2'-Deoxyadenosine 5'-monophosphate phosphohydrolase (MNXR3879_i), EC 3.1.3.5
   H2O + dAMP <-> 2'-deoxyadenosine + phosphate  (intracellular)
   Genes: GWCH70_0015

40. dGTP:pyruvate 2-O-phosphotransferase (MNXR59293_i), EC 2.7.1.40
   pyruvate + dGTP(3-) <-> H(+) + dGDP + phosphoenolpyruvate  (intracellular)
   Genes: GWCH70_2685 or GWCH70_2148

41. ATP:dGDP phosphotransferase (MNXR55762_i), EC 2.7.4.6
   H(+) + ATP + dGDP <-> dGTP(3-) + ADP  (intracellular)
   Genes: GWCH70_2148 or GWCH70_2685 or MetaCyc_GH2C_2243_MONOMER

42. Deoxyguanosine 5'-triphosphate:DNA deoxynucleotidyltransferase (DNA-directed) (MNXR14583_i), EC 2.7.7.7
   diphosphate(3-) + DNA <-> dGTP(3-) + DNA  (intracellular)
   Genes: GWCH70_0002 or GWCH70_0019 or GWCH70_0027 or GWCH70_1150 or GWCH70_2447 or GWCH70_2673 or GWCH70_2690

43. AMP:diphosphate phospho-D-ribosyltransferase (MNXR54984_i), EC 2.4.2.7, 2.4.2.8
   adenine + 5-phosphoribosyl diphosphate <-> diphosphate(3-) + AMP  (intracellular)
   Genes: GWCH70_2511 or MetaCyc_GH2C_2606_MONOMER

44. IMP:diphosphate phospho-D-ribosyltransferase (MNXR55640_i), EC 2.4.2.8
   hypoxanthine + 5-phosphoribosyl diphosphate <-> diphosphate(3-) + IMP(2-)  (intracellular)
   Genes: GWCH70_0063 or MetaCyc_GH2C_77_MONOMER

45. IMP:L-aspartate ligase (GDP-forming) (MNXR54990_i), EC 6.3.4.4
   H(+) + IMP(2-) + L-aspartate(1-) + GTP <-> 2 H(+) + GDP(2-) + N(6)-(1,2-dicarboxylatoethyl)-AMP(4-) + phosphate  (intracellular)
   Genes: GWCH70_3410 or MetaCyc_GH2C_3524_MONOMER

46. N6-(1,2-dicarboxyethyl)AMP AMP-lyase (fumarate-forming) (MNXR514_i), EC 4.3.2.2
   AMP + fumarate(2-) <-> N(6)-(1,2-dicarboxylatoethyl)-AMP(4-)  (intracellular)
   Genes: GWCH70_0255 or MetaCyc_GH2C_314_MONOMER

47. ATP:GMP phosphotransferase (MNXR55568_i), EC 2.7.4.8
   H(+) + GMP(3-) + ATP <-> GDP(2-) + ADP  (intracellular)
   Genes: GWCH70_1058 or MetaCyc_GH2C_1142_MONOMER

48. ATP:GDP phosphotransferase (MNXR55757_i), EC 2.7.4.6, 2.7.4.8
   H(+) + GTP + ADP <-> ATP + GDP(2-)  (intracellular)
   Genes: GWCH70_2148 or GWCH70_2685

49. guanosine-3',5'-bis(diphosphate) 3'-diphosphohydrolase (MNXR55843_i), EC 3.1.7.2
   H(+) + guanosine 3',5'-bis(diphosphate) + H2O <-> diphosphate(3-) + GDP(2-)  (intracellular)
   Genes: MetaCyc_GH2C_2605_MONOMER

50. GTP phosphohydrolase (MNXR55786_i), EC 3.6.1.15, 3.6.1.3, 3.6.1.5, 3.6.5.-, 3.6.5.1, 3.6.5.2, 3.6.5.3, 3.6.5.4, 3.6.5.5, 3.6.5.6, 3.6.5.n1
   H(+) + H2O + GTP <-> H(+) + GDP(2-) + phosphate  (intracellular)
   Genes: MetaCyc_GH2C_2632_MONOMER or MetaCyc_GH2C_2695_MONOMER or MetaCyc_GH2C_2881_MONOMER

51. GMP:diphosphate 5-phospho-alpha-D-ribosyltransferase (MNXR55611_i), EC 2.4.2.22, 2.4.2.7, 2.4.2.8
   guanine + 5-phosphoribosyl diphosphate <-> diphosphate(3-) + GMP(3-)  (intracellular)
   Genes: GWCH70_0063 or GWCH70_2511 or MetaCyc_GH2C_77_MONOMER

52. GTP diphosphohydrolase (diphosphate-forming) (MNXR3897_i), EC 3.5.4.25, 3.6.1.19, 3.6.1.55, 3.6.1.8, 3.6.1.9
   H2O + GTP <-> H(+) + diphosphate(3-) + GMP(3-)  (intracellular)
   Genes: GWCH70_2599

53. Guanosine 5'-monophosphate phosphohydrolase (MNXR3882_i), EC 3.1.3.1, 3.1.3.2, 3.1.3.25, 3.1.3.31, 3.1.3.5, 3.1.3.6, 3.6.1.11
   guanosine + phosphate <-> GMP(3-) + H2O  (intracellular)
   Genes: MetaCyc_GH2C_3013_MONOMER

54. ATP:sulfate adenylyltransferase (MNXR4764_i), EC 2.7.7.4
   H(+) + ATP + sulfate <-> diphosphate(3-) + adenosine 5'-phosphosulfate  (intracellular)
   Genes: GWCH70_0412 or MetaCyc_GH2C_471_MONOMER

55. ATP:adenylylsulfate 3'-phosphotransferase (MNXR513_i), EC 2.7.1.25
   H(+) + 3'-phosphoadenosine-5'-phosphosulfate + ADP <-> adenosine 5'-phosphosulfate + ATP  (intracellular)
   Genes: GWCH70_0411 or MetaCyc_GH2C_470_MONOMER

56. Inosine 5'-triphosphate pyrophosphohydrolase (MNXR3904_i), EC 3.6.1.-, 3.6.1.19, 3.6.1.8
   H2O + ITP(3-) <-> H(+) + diphosphate(3-) + IMP(2-)  (intracellular)
   Genes: GWCH70_2599

57. IMP:NAD+ oxidoreductase (MNXR3100_i), EC 1.1.1.205
   H(+) + NADH(2-) + 5'-xanthylate(2-) <-> IMP(2-) + H2O + NAD(+)  (intracellular)
   Genes: GWCH70_0009 or MetaCyc_GH2C_14_MONOMER

58. IMP 1,2-hydrolase (decyclizing) (MNXR3099_i), EC 2.1.2.3, 3.5.4.10
   IMP(2-) + H2O <-> 5-formamido-1-(5-phospho-D-ribosyl)imidazole-4-carboxamide(2-)  (intracellular)
   Genes: GWCH70_0263 or MetaCyc_GH2C_322_MONOMER

59. 10-Formyltetrahydrofolate:5'-phosphoribosyl-5-amino-4-imidazolecarboxamide formyltransferase (MNXR588_i), EC 2.1.2.3
   10-formyltetrahydrofolate(2-) + 5-amino-1-(5-phospho-D-ribosyl)imidazole-4-carboxamide(2-) <-> 5-formamido-1-(5-phospho-D-ribosyl)imidazole-4-carboxamide(2-) + (6S)-5,6,7,8-tetrahydrofolate  (intracellular)
   Genes: GWCH70_0263 or GWCH70_0262 or MetaCyc_GH2C_322_MONOMER

60. 5-formaminoimidazole-4-carboxamide-1-beta-D-ribofuranosyl 5'-monophosphate synthetase (MNXR589_i), EC 6.3.4.-
   ATP + 5-amino-1-(5-phospho-D-ribosyl)imidazole-4-carboxamide(2-) + formate <-> 5-formamido-1-(5-phospho-D-ribosyl)imidazole-4-carboxamide(2-) + ADP + phosphate  (intracellular)
   Genes: GWCH70_0263

61. 10-Formyltetrahydrofolate:5'-phosphoribosylglycinamide formyltransferase (MNXR2551_i), EC 2.1.2.2
   H(+) + N(2)-formyl-N(1)-(5-phospho-D-ribosyl)glycinamide(2-) + (6S)-5,6,7,8-tetrahydrofolate <-> 10-formyltetrahydrofolate(2-) + N(1)-(5-phospho-D-ribosyl)glycinamide(1-)  (intracellular)
   Genes: GWCH70_0262 or GWCH70_0263 or MetaCyc_GH2C_321_MONOMER

62. 5-Phospho-D-ribosylamine:glycine ligase (ADP-forming) (MNXR4421_i), EC 6.3.4.13
   H(+) + N(1)-(5-phospho-D-ribosyl)glycinamide(1-) + ADP + phosphate <-> glycine + ATP + 5-phosphonato-D-ribosylaminium(1-)  (intracellular)
   Genes: GWCH70_0264 or MetaCyc_GH2C_323_MONOMER

63. 5-Formiminotetrahydrofolate:glycine N-formiminotransferase (MNXR6198_i), EC 2.1.2.4
   glycine + 5-formimidoyltetrahydrofolate(2-) <-> N-formimidoylglycine zwitterion + (6S)-5,6,7,8-tetrahydrofolate  (intracellular)
   Genes: MetaCyc_GH2C_3382_MONOMER

64. 5'-Inosinate phosphoribohydrolase (MNXR56494_i), EC 3.2.2.12
   hypoxanthine + D-ribose 5-phosphate <-> IMP(2-) + H2O  (intracellular)
   Genes: GWCH70_0063

65. XTP pyrophosphohydrolase (MNXR3896_i), EC 3.6.1.-, 3.6.1.19
   H(+) + diphosphate(3-) + 5'-xanthylate(2-) <-> XTP(3-) + H2O  (intracellular)
   Genes: GWCH70_2599

66. 2'-Deoxyinosine-5'-triphosphate pyrophosphohydrolase (MNXR55792_i), EC 3.6.1.-, 3.6.1.19
   dITP + H2O <-> H(+) + diphosphate(3-) + dIMP  (intracellular)
   Genes: GWCH70_2599

67. 1-(5'-Phosphoribosyl)-5-amino-4-imidazolecarboxamide:pyrophosphate phosphoribosyltransferase (MNXR54985_i), EC 2.4.2.7
   5-phosphoribosyl diphosphate + 5-amino-4-imidazolecarboxyamide <-> diphosphate(3-) + 5-amino-1-(5-phospho-D-ribosyl)imidazole-4-carboxamide(2-)  (intracellular)
   Genes: GWCH70_2511

68. 1-(5'-Phosphoribosyl)-5-amino-4-(N-succinocarboxamide)-imidazole AMP-lyase (MNXR515_i), EC 4.3.2.2
   (2S)-2-[5-amino-1-(5-O-phosphonato-beta-D-ribosyl)imidazole-4-carboxamido]succinate <-> 5-amino-1-(5-phospho-D-ribosyl)imidazole-4-carboxamide(2-) + fumarate(2-)  (intracellular)
   Genes: GWCH70_0255 or MetaCyc_GH2C_314_MONOMER

69. ATP diphosphate-lyase (cyclizing; 3',5'-cyclic-AMP-forming) (MNXR485_i), EC 4.6.1.1
   ATP <-> diphosphate(3-) + 3',5'-cyclic AMP(1-)  (intracellular)
   Genes: MetaCyc_GH2C_857_MONOMER

70. R02141 (MNXR56288_i), EC 3.5.2.-
   H(+) + 4-ureido-5-imidazole carboxylate <-> 9H-xanthine + H2O  (intracellular)

71. ATP:D-ribose-5-phosphate diphosphotransferase (MNXR55861_i), EC 2.7.6.1
   H(+) + AMP + 5-phosphoribosyl diphosphate <-> ATP + D-ribose 5-phosphate  (intracellular)
   Genes: GWCH70_0046 or MetaCyc_GH2C_58_MONOMER

72. D-Ribose 1,5-phosphomutase (MNXR55844_i), EC 5.4.2.2, 5.4.2.7
   alpha-D-ribose 1-phosphate(2-) <-> D-ribose 5-phosphate  (intracellular)
   Genes: GWCH70_2256 or GWCH70_0362 or GWCH70_0528 or MetaCyc_GH2C_2351_MONOMER

73. ADP-ribose ribophosphohydrolase (MNXR54983_i), EC 3.6.1.-, 3.6.1.13, 3.6.1.21, 3.6.1.53
   H2O + ADP-D-ribose <-> 2 H(+) + AMP + D-ribose 5-phosphate  (intracellular)
   Genes: GWCH70_2263

74. 1-(5-Phosphoribosyl)-5-amino-4-carboxyimidazole:L-aspartate ligase (ADP-forming) (MNXR4425_i), EC 6.3.2.6
   H(+) + (2S)-2-[5-amino-1-(5-O-phosphonato-beta-D-ribosyl)imidazole-4-carboxamido]succinate + ADP + phosphate <-> ATP + L-aspartate(1-) + 5-amino-1-(5-phosphonato-D-ribosyl)imidazole-4-carboxylate  (intracellular)
   Genes: GWCH70_0256 or MetaCyc_GH2C_315_MONOMER

75. 5-carboxyamino-1-(5-phospho-D-ribosyl)imidazole carboxymutase (MNXR591_i), EC 5.4.99.18
   5-amino-1-(5-phosphonato-D-ribosyl)imidazole-4-carboxylate <-> 5-carboxylatoamino-1-(5-O-phosphonato-D-ribosyl)imidazole(3-)  (intracellular)
   Genes: GWCH70_0253 or MetaCyc_GH2C_312_MONOMER

76. ATP:ADP phosphatransferase (MNXR883_i), EC 2.4.2.12, 2.7.4.6, 3.6.4.10
   ATP + ADP <-> ATP + ADP  (intracellular)
   Genes: GWCH70_2148 or GWCH70_2685

77. ATP:AMP phosphotransferase (MNXR479_i), EC 2.7.4.3
   AMP + ATP <-> 2 ADP  (intracellular)
   Genes: GWCH70_0132 or MetaCyc_GH2C_160_MONOMER

78. ATP:IDP phosphotransferase (MNXR55766_i), EC 2.7.4.6
   H(+) + ATP + IDP <-> ITP(3-) + ADP  (intracellular)
   Genes: GWCH70_2148

79. ATP:dIDP phosphotransferase (MNXR55758_i), EC 2.7.4.6
   dIDP + ATP <-> dITP + ADP  (intracellular)
   Genes: GWCH70_2148

80. ATP:adenosine 5'-phosphotransferase (MNXR486_i), EC 2.7.1.20, 2.7.1.74
   H(+) + AMP + ADP <-> adenosine + ATP  (intracellular)
   Genes: GWCH70_0015

81. Adenosine:phosphate alpha-D-ribosyltransferase (MNXR4522_i), EC 2.4.2.1, 2.4.2.28
   adenosine + phosphate <-> adenine + alpha-D-ribose 1-phosphate(2-)  (intracellular)
   Genes: GWCH70_1863 or GWCH70_2255 or MetaCyc_GH2C_1948_MONOMER or MetaCyc_GH2C_2350_MONOMER

82. Adenosine ribohydrolase (MNXR56080_i), EC 3.2.2.1, 3.2.2.7, 3.2.2.8
   H2O + adenosine <-> adenine + beta-D-ribose  (intracellular)
   Genes: GWCH70_1863 or GWCH70_2255

83. guanosine:phosphate alpha-D-ribosyltransferase (MNXR4524_i), EC 2.4.2.1, 2.4.2.15
   guanine + alpha-D-ribose 1-phosphate(2-) <-> guanosine + phosphate  (intracellular)
   Genes: GWCH70_1863 or GWCH70_2255

84. Adenosine 5'-monophosphate phosphohydrolase (MNXR3880_i), EC 3.1.3.1, 3.1.3.2, 3.1.3.31, 3.1.3.5, 3.1.3.6, 3.6.1.11, 3.6.1.5, 3.6.1.9
   adenosine + phosphate <-> AMP + H2O  (intracellular)
   Genes: GWCH70_0015

85. ATP phosphohydrolase (MNXR892_i), EC 3.6.3.6
   H2O + ATP <-> H(+) + ADP + phosphate  (intracellular)
   Genes: MetaCyc_GH2C_78_MONOMER or MetaCyc_GH2C_361_MONOMER or MetaCyc_GH2C_634_MONOMER or MetaCyc_GH2C_1801_MONOMER or MetaCyc_GH2C_2695_MONOMER or MetaCyc_GH2C_2881_MONOMER

86. guanosine 3'-diphosphate 5'-triphosphate 5'-phosphohydrolase (MNXR55609_i), EC 3.6.1.11, 3.6.1.40
   2 H(+) + guanosine 3',5'-bis(diphosphate) + phosphate <-> H(+) + guanosine 3'-diphosphate 5'-triphosphate + H2O  (intracellular)

87. ATP:GTP 3'-diphosphotransferase (MNXR55610_i), EC 2.7.6.5
   H(+) + AMP + guanosine 3'-diphosphate 5'-triphosphate <-> ATP + GTP  (intracellular)
   Genes: GWCH70_0775 or GWCH70_2510 or MetaCyc_GH2C_2605_MONOMER